# De Novo Triacylglycerol Biosynthesis TG(20:1(11Z)/18:3(9Z,12Z,15Z)/22:1(13Z)) (SMP0155527)

Organism: Bos taurus
Category: Metabolite Pathway / Metabolic
Propagated by homology from SMP0022900

## Description
A triglyceride (TG, triacylglycerol, TAG, or triacylglyceride) is an ester derived from glycerol and three fatty acids. Triglycerides are the main constituents of body fat in humans and other animals, as well as vegetable fat. They are also present in the blood to enable the bidirectional transference of adipose fat and blood glucose from the liver, and are a major component of human skin oils. (Wikipedia) De novo biosynthesis of triglycerides is also known as the phosphatidic acid pathway, and it is mainly associated with the liver and adipose tissue. All membrane-localized enzymes are coloured dark green in the image. First, dihydroxyacetone phosphate (or glycerone phosphate) from glycolysis is used by the cytosolic enzyme glycerol-3-phosphate dehydrogenase [NAD(+)] to synthesize sn-glycerol 3-phosphate. Second, the mitochondrial outer membrane enzyme glycerol-3-phosphate acyltransferase esterifies an acyl-group to the sn-1 position of sn-glycerol 3-phosphate to form 1-acyl-sn-glycerol 3-phosphate (lysophosphatidic acid or LPA). The next three steps are localized to the endoplasmic reticulum membrane. The enzyme 1-acyl-sn-glycerol-3-phosphate acyltransferase converts LPA into phosphatidic acid (1,2-diacyl-sn-glycerol 3-phosphate) by esterifying an acyl-group to the sn-2 position of the glycerol backbone. Next, magnesium-dependent phosphatidate phosphatase catalyzes the conversion of phosphatidic acid into diacylglycerol. Last, the enzyme diacylglycerol O-acyltransferase synthesizes triacylglycerol from diacylglycerol and a fatty acyl-CoA.

## Reactions among these elements
1. Dihydroxyacetone phosphate + NADH => Glycerol 3-phosphate + NAD; catalyst: Glycerol-3-phosphate dehydrogenase [NAD(+)], cytoplasmic (GPD1)
2. Gondoyl-CoA + Glycerol 3-phosphate => Coenzyme A + LysoPA(20:1(11Z)/0:0); catalyst: Glycerol-3-phosphate acyltransferase (GNPAT)
3. LysoPA(20:1(11Z)/0:0) + α-Linolenoyl-CoA => Coenzyme A + PA(20:1(11Z)/18:3(9Z,12Z,15Z)); catalyst: 1-Acyl-sn-glycerol-3-phosphate acyltransferase
4. PA(20:1(11Z)/18:3(9Z,12Z,15Z)) + Water => DG(20:1(11Z)/18:3(9Z,12Z,15Z)/0:0) + Phosphate; catalyst: Phosphatidate phosphatase
5. DG(20:1(11Z)/18:3(9Z,12Z,15Z)/0:0) + Erucoyl-CoA => TG(20:1(11Z)/18:3(9Z,12Z,15Z)/22:1(13Z)) + Coenzyme A; catalyst: Diacylglycerol O-acyltransferase

## Proteins
Glycerol-3-phosphate dehydrogenase [NAD(+)], cytoplasmic (GPD1, Q5EA88)

## Metabolites
Coenzyme A; DG(20:1(11Z)/18:3(9Z,12Z,15Z)/0:0); Dihydroxyacetone phosphate; Erucoyl-CoA; Glycerol 3-phosphate; Gondoyl-CoA; Hydrogen Ion; LysoPA(20:1(11Z)/0:0); NAD; NADH; PA(20:1(11Z)/18:3(9Z,12Z,15Z)); Phosphate; TG(20:1(11Z)/18:3(9Z,12Z,15Z)/22:1(13Z)); Water; α-Linolenoyl-CoA

## References
PMID 16305752, PMID 16276094, PMID 11860120, PMID 19393038, PMID 11827942, PMID 12077321